Pseudoalteromonas haloplanktis TAC125 (ModelSEED/ProjectNotebooks): Pentose phosphate pathway
Organism: Pseudoalteromonas translucida TAC125
13 reactions and 13 genes.
The model file names no subsystems; reactions are grouped by the subsystem or pathway that their identifiers have in BiGG, VMH, KEGG or MetaCyc, so a group may be only a fragment of its pathway.

- Ribose 1-phosphate <-> ribose-5-phosphate in the cytosol. D-Ribose 1,5-phosphomutase (EC 5.4.2.2, 5.4.2.7), encoded by peg_3121.
- ribose-5-phosphate + ATP <-> AMP + PRPP in the cytosol. ATP:D-ribose-5-phosphate pyrophosphotransferase (EC 2.7.6.1), encoded by peg_904.
- ribose-5-phosphate <-> D-Ribulose5-phosphate in the cytosol. D-Ribose-5-phosphate ketol-isomerase (EC 5.3.1.6), encoded by peg_637.
- D-Ribulose5-phosphate <-> D-Xylulose5-phosphate in the cytosol. D-Ribulose-5-phosphate 3-epimerase (EC 5.1.3.1), encoded by peg_2196.
- Glyceraldehyde3-phosphate + Sedoheptulose7-phosphate <-> ribose-5-phosphate + D-Xylulose5-phosphate in the cytosol. Sedoheptulose-7-phosphate:D-glyceraldehyde-3-phosphate (EC 2.2.1.1), encoded by peg_641.
- GLCN + ATP <-> 6-Phospho-D-gluconate + ADP in the cytosol. ATP:D-Gluconate 6-phosphotransferase (EC 2.7.1.12), encoded by peg_3406.
- H2O + 6-phospho-D-glucono-1-5-lactone <-> 6-Phospho-D-gluconate + H+ in the cytosol. 6-Phospho-D-glucono-1,5-lactone lactonohydrolase (EC 3.1.1.31), encoded by peg_2100.
- 6-Phospho-D-gluconate -> 2-Keto-3-deoxy-6-phosphogluconate + H2O in the cytosol. 6-Phospho-D-gluconate hydro-lyase (EC 4.2.1.12), encoded by peg_1586.
- 2-Keto-3-deoxy-6-phosphogluconate <-> Pyruvate + Glyceraldehyde3-phosphate in the cytosol. 2-dehydro-3-deoxy-D-gluconate-6-phosphate (EC 4.1.2.-, 4.1.2.14), encoded by peg_1136 or peg_1674.
- ATP + 2-keto-3-deoxygluconate <-> 2-Keto-3-deoxy-6-phosphogluconate + ADP in the cytosol. ATP:2-dehydro-3-deoxy-D-gluconate 6-phosphotransferase (EC 2.7.1.178, 2.7.1.45), encoded by peg_1137.
- NADP + 6-Phospho-D-gluconate -> CO2 + D-Ribulose5-phosphate + NADPH in the cytosol. 6-Phospho-D-gluconate:NADP+ 2-oxidoreductase (decarboxylating) (EC 1.1.1.351, 1.1.1.44), encoded by peg_2022.
- deoxyribose-1-phosphate <-> deoxyribose-5-phosphate in the cytosol. 2-Deoxy-D-ribose 1-phosphate 1,5-phosphomutase (EC 5.4.2.7), encoded by peg_3121.
- NADP + beta-D-Glucose 6-phosphate <-> H+ + 6-phospho-D-glucono-1-5-lactone + NADPH in the cytosol. beta-D-Glucose-6-phosphate:NADP+ 1-oxoreductase (EC 1.1.1.49), encoded by peg_704.